Cysteine and methionine metabolism in Ligilactobacillus salivarius
Subsystem of Lactobacillus salivarius strain KLW004 (Tjmoutinho/Lactobacillus), a genome-scale metabolic model of Ligilactobacillus salivarius. It holds 12 reactions and 13 genes.
The model file names no subsystems; reactions are grouped by the subsystem or pathway that their identifiers have in BiGG, VMH, KEGG or MetaCyc, so a group may be only a fragment of its pathway.

- H2O + 5-Methylthioadenosine <-> Adenine + 5-Methylthio-D-ribose in the cytosol. Methylthioadenosine methylthioribohydrolase (EC 3.2.2.16, 3.2.2.9), encoded by 1624__SBML_DOT]SBML_DOT__peg_._2039 and 1624__SBML_DOT]SBML_DOT__peg_._2039.
- H2O + S-Adenosyl-homocysteine <-> Adenine + S-Ribosylhomocysteine in the cytosol. S-Adenosyl-L-homocysteine homocysteinylribohydrolase (EC 3.2.2.9), encoded by 1624__SBML_DOT]SBML_DOT__peg_._2039 and 1624__SBML_DOT]SBML_DOT__peg_._2039.
- H2S2O3 + O-Acetyl-L-homoserine + trdrd -> Acetate + H+ + Sulfite + Homocysteine + trdox in the cytosol. O-acetyl-L-homoserine acetate-lyase (L-homocysteine forming), encoded by 1624__SBML_DOT]SBML_DOT__peg_._662.
- S-Adenosyl-L-methionine + Homocysteine <-> S-Adenosyl-homocysteine + L-Methionine + H+ in the cytosol. S-Adenosyl-L-methionine:L-homocysteine S-methyltransferase (EC 2.1.1.10), encoded by 1624__SBML_DOT]SBML_DOT__peg_._696.
- H2O + ATP + L-Methionine -> Phosphate + PPi + S-Adenosyl-L-methionine + H+ in the cytosol. ATP:L-methionine S-adenosyltransferase (EC 2.5.1.6), encoded by 1624__SBML_DOT]SBML_DOT__peg_._1079.
- L-Glutamate + 4-methylthio 2-oxobutyrate <-> 2-Oxoglutarate + L-Methionine in the cytosol. 2-keto-4-methylthiobutyrate transamination (EC 2.6.1.5, 2.6.1.57), encoded by 1624__SBML_DOT]SBML_DOT__peg_._248.
- NAD + 3-Mercaptolactate <-> NADH + H+ + Mercaptopyruvate in the cytosol. 3-Mercaptolactate:NAD+ oxidoreductase (EC 1.1.1.27), encoded by 1624__SBML_DOT]SBML_DOT__peg_._1360 or 1624__SBML_DOT]SBML_DOT__peg_._1451 or 1624__SBML_DOT]SBML_DOT__peg_._600.
- Succinyl-CoA + L-Homoserine -> CoA + O-Succinyl-L-homoserine in the cytosol. Succinyl-CoA:L-homoserine O-succinyltransferase (EC 2.3.1.46), encoded by 1624__SBML_DOT]SBML_DOT__peg_._661 or 1624__SBML_DOT]SBML_DOT__peg_._669.
- H2S + O-Succinyl-L-homoserine -> Succinate + Homocysteine in the cytosol. O4-succinyl-L-homoserine:hydrogen sulfide S-(3-amino-3-carboxypropyl)transferase (EC 2.5.1.-, 2.5.1.48), encoded by 1624__SBML_DOT]SBML_DOT__peg_._662.
- H2S + O-Acetyl-L-serine -> Acetate + L-Cysteine in the cytosol. O3-acetyl-L-serine:hydrogen-sulfide 2-amino-2-carboxyethyltransferase (EC 2.5.1.47, 2.5.1.65), encoded by 1624__SBML_DOT]SBML_DOT__peg_._668.
- H2O + L-Cysteine -> NH3 + Pyruvate + H+ + H2S in the cytosol. L-Cysteine hydrogen-sulfide-lyase (deaminating; pyruvate-forming) (EC 4.1.99.1, 4.4.1.1, 4.4.1.28), encoded by 1624__SBML_DOT]SBML_DOT__peg_._1656 or 1624__SBML_DOT]SBML_DOT__peg_._752.
- H2S + O-Acetyl-L-homoserine -> Acetate + Homocysteine in the cytosol. O-acetyl-L-homoserine:hydrogen sulfide S-(3-amino-3-carboxypropyl)transferase (EC 2.5.1.49, 4.2.99.10), encoded by 1624__SBML_DOT]SBML_DOT__peg_._662.

Genes: 1624__SBML_DOT]SBML_DOT__peg_._2039, 1624__SBML_DOT]SBML_DOT__peg_._696, 1624__SBML_DOT]SBML_DOT__peg_._668, 1624__SBML_DOT]SBML_DOT__peg_._662, 1624__SBML_DOT]SBML_DOT__peg_._1656, 1624__SBML_DOT]SBML_DOT__peg_._752, 1624__SBML_DOT]SBML_DOT__peg_._1079, 1624__SBML_DOT]SBML_DOT__peg_._1360, 1624__SBML_DOT]SBML_DOT__peg_._1451, 1624__SBML_DOT]SBML_DOT__peg_._600, 1624__SBML_DOT]SBML_DOT__peg_._248, 1624__SBML_DOT]SBML_DOT__peg_._661, 1624__SBML_DOT]SBML_DOT__peg_._669